Organism: Saccharomyces cerevisiae S288C
Source: YMDB

## Reactions of these enzymes among the pathway's metabolites
1. PA(15:0/15:1(9Z)) + Hydrogen Ion + Cytidine triphosphate => Pyrophosphate + CDP-DG(15:0/15:1(9Z)); enzyme: Phosphatidate cytidylyltransferase (CDS1), Phosphatidate cytidylyltransferase, mitochondrial (TAM41)
2. CDP-DG(15:0/15:1(9Z)) + Glycerol 3-phosphate => PGP(15:0/15:1(9Z)) + Hydrogen Ion + Cytidine monophosphate; enzyme: CDP-diacylglycerol--glycerol-3-phosphate 3-phosphatidyltransferase (PGS1)
3. PGP(15:0/15:1(9Z)) + Water => Phosphate + PG(15:0/15:1(9Z)); enzyme: Phosphatidylglycerophosphatase GEP4, mitochondrial (GEP4)
4. PG(15:0/15:1(9Z)) + CDP-DG(15:1(9Z)/27:1(11Z)) => Cytidine monophosphate + Hydrogen Ion + CL(15:0/15:1(9Z)/15:1(9Z)/27:1(11Z)); enzyme: Cardiolipin synthase (CRD1)
5. CL(15:0/15:1(9Z)/15:1(9Z)/27:1(11Z)) => 1-MLCL(0:0/15:0/15:1(9Z)/15:1(9Z)); enzyme: Cld1p (N1P9W4)
6. 2-MLCL(15:0/15:1(9Z)/15:1(9Z)/0:0) => CL(15:0/15:1(9Z)/15:1(9Z)/27:1(11Z)); enzyme: Taz1p (N1NWI7)

## Proteins
Probable 1-acyl-sn-glycerol-3-phosphate acyltransferase (SLC1, YDL052C, P33333); Glycerol-3-phosphate O-acyltransferase 1 (GPT1, YBL011W, P32784); Glycerol-3-phosphate O-acyltransferase 2 (GPT2, YKR067W, P36148); Lysophospholipid acyltransferase (ALE1, YOR175C, Q08548); CDP-diacylglycerol--glycerol-3-phosphate 3-phosphatidyltransferase (PGS1, YCL004W, P25578); Phosphatidate cytidylyltransferase (CDS1, YBR029C, P38221); Cardiolipin synthase (CRD1, YDL142C, Q07560); Lipase 5 (TGL5, YOR081C, Q12043); Lipase 4 (TGL4, YKR089C, P36165); Phosphatidylglycerophosphatase GEP4, mitochondrial (GEP4, YHR100C, P38812); Taz1p (N1NWI7); Cld1p (N1P9W4); Mitochondrial distribution and morphology protein 35 (MDM35, YKL053C-A, O60200); Mitochondrial distribution and morphology protein 10 (MDM10, YAL010C, P18409); Maintenance of mitochondrial morphology protein 1 (MMM1, YLL006W, P41800); Mitochondrial distribution and morphology protein 34 (MDM34, YGL219C, P53083); Phosphatidate cytidylyltransferase, mitochondrial (TAM41, YGR046W, P53230); Protein UPS1, mitochondrial (UPS1, YLR193C, Q05776); Lysophosphatidic acid:oleoyl-CoA acyltransferase 1 (LOA1, YPR139C, Q06508); Mitochondrial distribution and morphology protein 12 (MDM12, YOL009C, Q92328)

## Metabolites
Coenzyme A; Glycerol 3-phosphate; Pyrophosphate; LPA(16:0/0:0); Cytidine triphosphate; Palmityl-CoA; Dihydroxyacetone phosphate; Cytidine monophosphate; NADPH; NADP; hexadec-2-enoyl-CoA; palmitoyl-CoA; hydron; water; phosphate; PA(16:0/16:1(9Z)); CL(15:0/15:1(9Z)/15:1(9Z)/27:1(11Z)); 1-MLCL(0:0/15:0/15:1(9Z)/15:1(9Z)); 2-MLCL(15:0/15:1(9Z)/15:1(9Z)/0:0); CDP-DG(15:0/15:1(9Z)); CDP-DG(15:1(9Z)/27:1(11Z)); PA(15:0/15:1(9Z)); PGP(15:0/15:1(9Z)); PG(15:0/15:1(9Z)); Glycerone phosphate

Pathway: Cardiolipin Biosynthesis CL(15:0/15:1(9Z)/15:1(9Z)/27:1(11Z)) (PW011633)